Lipoate Biosynthesis and Incorporation I (PW357131)

Organism: Escherichia coli ED1a
Category: Metabolic
Propagated by homology from PW002107

Summary:
Lipoate is an essential cofactor for key enzymes of oxidative metabolism. Mechanism of lipoate biosynthesis is similar to biotin biosynthesis. Octanoyltransferase facilitates the tranfer of octanoate moiety from octanoate-ACP to particular lysyl residues in lipoate-dependent enzymes. This process regenerates the acyl-carrier in the process, and create an octanylated domains in lipoate-dependent enzymes. Lipoyl synthase combines with S-adenosyl-L-methionine to generate an active lipoylated domain by converting the octanoyl side chain to an active lipoyl. Lipoyl synthase also split S-Adenosyl methionine (AdoMet) into 5'-deoxyadenosyl radical (later becomes 5'-deoxyadenosine by abstracting a hydrogen from a C-H bond) and L-methionine. L-methionine will undergo S-Adenosyl-L-Methionine Biosynthesis.